One subsystem of Path2Models BMID000000140445, a genome-scale metabolic model of Puniceispirillum marinum (strain IMCC1322): 4 reactions and 8 genes.
The model assigns no subsystems; reactions are grouped by the KEGG pathway of their KEGG reaction, so a group may be only a fragment of its pathway. Arrows are two-way because the pipeline did not curate directions.

1. Protocatechuate:oxygen 4,5-oxidoreductase (decyclizing), EC 1.13.11.8
   H(+) + 4-Carboxy-2-hydroxymuconate semialdehyde ⇌ 3,4-dihydroxybenzoate + dioxygen  (intracellular)
   Genes: SAR116_0935 or SAR116_0936 or MetaCyc_GI1I_949_MONOMER or MetaCyc_GI1I_950_MONOMER
   KEGG R01632

2. Protocatechuate:oxygen 3,4-oxidoreductase (decyclizing), EC 1.13.11.3
   2 H(+) + 3-carboxy-cis,cis-muconate(3-) ⇌ 3,4-dihydroxybenzoate + dioxygen  (intracellular)
   KEGG R01631

3. salicylate,NADH:oxygen oxidoreductase (1-hydroxylating, decarboxylating), EC 1.14.13.1
   2 H(+) + NADH(2-) + salicylate + dioxygen ⇌ CO(2) + catechol + H2O + NAD(+)  (intracellular)
   Genes: SAR116_2022 or MetaCyc_GI1I_61_MONOMER or MetaCyc_GI1I_846_MONOMER or MetaCyc_GI1I_2051_MONOMER
   KEGG R00818

4. 1-hydroxy-2-naphthoate,NADH:oxygen oxidoreductase (2-hydroxylating, decarboxylating), EC 1.14.13.1, 1.14.13.135
   2 H(+) + NADH(2-) + 1-hydroxy-2-naphthoate + dioxygen ⇌ CO(2) + H2O + NAD(+) + naphthalene-1,2-diol  (intracellular)
   Genes: SAR116_2022
   KEGG R05632

Genes: SAR116_0935, SAR116_0936, MetaCyc_GI1I_949_MONOMER, MetaCyc_GI1I_950_MONOMER, SAR116_2022, MetaCyc_GI1I_61_MONOMER, MetaCyc_GI1I_846_MONOMER, MetaCyc_GI1I_2051_MONOMER

Subsystem: Polycyclic aromatic hydrocarbon degradation